Salmonella typhimurium LT2 (ModelSEED/ProjectNotebooks): Phenylalanine, tyrosine and tryptophan biosynthesis
Organism: Salmonella enterica subsp. enterica serovar Typhimurium str. LT2
19 reactions and 20 genes.
The model file names no subsystems; reactions are grouped by the subsystem or pathway that their identifiers have in BiGG, VMH, KEGG or MetaCyc, so a group may be only a fragment of its pathway.

1. Shikimate:NADP+ 5-oxidoreductase, EC 1.1.1.25, 1.1.1.282
   Shikimate + NADP <=> NADPH + 3-Dehydroshikimate + H+  (cytosol)
   Genes: peg_3732 or peg_1316 or peg_3282

2. ATP:shikimate 3-phosphotransferase, EC 2.7.1.71
   Shikimate + ATP <=> 3-phosphoshikimate + ADP  (cytosol)
   Genes: peg_3367

3. Phosphoenolpyruvate:3-phosphoshikimate, EC 2.5.1.19
   3-phosphoshikimate + Phosphoenolpyruvate <=> Phosphate + 5-O--1-Carboxyvinyl-3-phosphoshikimate + H+  (cytosol)
   Genes: peg_943

4. 5-O-(1-Carboxyvinyl)-3-phosphoshikimate phosphate-lyase, EC 4.2.3.5
   5-O--1-Carboxyvinyl-3-phosphoshikimate => Chorismate + Phosphate + H+  (cytosol)
   Genes: peg_2307

5. Chorismate pyruvate-lyase (amino-accepting), EC 4.1.3.27
   NH3 + Chorismate => H2O + Pyruvate + Anthranilate + H+  (cytosol)
   Genes: peg_1670 and peg_1669

6. N-(5-Phospho-D-ribosyl)anthranilate:pyrophosphate, EC 2.4.2.18
   PRPP + Anthranilate => N-5-phosphoribosyl-anthranilate + PPi  (cytosol)
   Genes: peg_1670

7. N-(5-Phospho-beta-D-ribosyl)anthranilate ketol-isomerase, EC 5.3.1.24
   N-5-phosphoribosyl-anthranilate <=> 1-(2-carboxyphenylamino)-1-deoxyribulose 5-phosphate  (cytosol)
   Genes: peg_1671

8. 1-(2-Carboxyphenylamino)-1-deoxy-D-ribulose-5-phosphate, EC 4.1.1.48
   1-(2-carboxyphenylamino)-1-deoxyribulose 5-phosphate + H+ => H2O + Indoleglycerol phosphate + CO2  (cytosol)
   Genes: peg_1671

9. (1S,2R)-1-C-(indol-3-yl)glycerol 3-phosphate, EC 4.1.2.8, 4.2.1.20
   Indoleglycerol phosphate <=> indol + Glyceraldehyde3-phosphate  (cytosol)
   Genes: peg_1673 and peg_1672

10. L-Serine hydro-lyase (adding indoleglycerol-phosphate), EC 4.2.1.122, 4.2.1.20
   L-Serine + indol <=> H2O + L-Tryptophan  (cytosol)
   Genes: peg_1673 and peg_1672

11. Chorismate pyruvate-lyase (amino-accepting), EC 4.1.3.27
   Chorismate + L-Glutamine => L-Glutamate + Pyruvate + Anthranilate + H+  (cytosol)
   Genes: peg_1670 and peg_1669

12. Chorismate pyruvatemutase, EC 5.4.99.5
   Chorismate => Prephenate  (cytosol)
   Genes: peg_2576 or peg_1226 or peg_2578

13. Prephenate hydro-lyase (decarboxylating), EC 4.2.1.51, 4.2.1.91
   Prephenate + H+ => H2O + Phenylpyruvate + CO2  (cytosol)
   Genes: peg_2576

14. Prephenate:NAD+ oxidoreductase(decarboxylating), EC 1.3.1.12
   NAD + Prephenate => NADH + p-hydroxyphenylpyruvate + CO2  (cytosol)
   Genes: peg_2578

15. Prephenate:NADP+ oxidoreductase(decarboxylating), EC 1.3.1.13
   NADP + Prephenate => NADPH + p-hydroxyphenylpyruvate + CO2  (cytosol)
   Genes: peg_2578

16. L-Aspartate:2-oxoglutarate aminotransferase, EC 2.6.1.57, 2.6.1.78
   Pretyrosine + Oxaloacetate <=> L-Aspartate + Prephenate  (cytosol)
   Genes: peg_4086

17. Phosphoenolpyruvate:D-erythrose-4-phosphate, EC 2.5.1.54, 4.1.2.15
   H2O + Phosphoenolpyruvate + D-Erythrose4-phosphate => DAHP + Phosphate + H+  (cytosol)
   Genes: peg_2576 or peg_728 or peg_1304 or peg_2579 or peg_2578

18. 2-Dehydro-3-deoxy-D-arabino-heptonate 7-phosphate phosphate-lyase, EC 4.2.3.4
   DAHP => Phosphate + 5-Dehydroquinate + H+  (cytosol)
   Genes: peg_3366

19. 3-Dehydroquinate hydro-lyase, EC 4.2.1.10
   5-Dehydroquinate => H2O + 3-Dehydroshikimate  (cytosol)
   Genes: peg_1315